Folate biosynthesis in Mycolicibacterium chubuense NBB4
Subsystem of KBase model GCF_000266905.1, a genome-scale metabolic model of Mycolicibacterium chubuense NBB4. It holds 13 reactions and 8 genes.
The model file names no subsystems; reactions are grouped by the subsystem or pathway that their identifiers have in BiGG, VMH, KEGG or MetaCyc, so a group may be only a fragment of its pathway.

reaction | equation | compartment | EC | gene rule | PMID
rxn01257_c0: chorismate:L-glutamine aminotransferase | L-Glutamine + Chorismate <=> L-Glutamate + ADC | cytosol | 2.6.1.85 | MYCCH_RS00085 or MYCCH_RS00085 or MYCCH_RS20585 | -
rxn01603_c0: 7,8-dihydropteroate:L-glutamate ligase (ADP-forming) | ATP + L-Glutamate + Dihydropteroate => ADP + Phosphate + H+ + Dihydrofolate | cytosol | 6.3.2.12, 6.3.2.17 | MYCCH_RS16845 | -
rxn00689_c0: Tetrahydrofolate:L-glutamate gamma-ligase (ADP-forming) | ATP + L-Glutamate + Tetrahydrofolate => ADP + Phosphate + H+ + THF-L-glutamate | cytosol | 6.3.2.17 | MYCCH_RS16845 | -
rxn03841_c0: 4-amino-4-deoxychorismate pyruvate-lyase | ADC => Pyruvate + H+ + ABEE | cytosol | 4.1.3.38 | MYCCH_RS21920 | -
rxn02201_c0: 2-amino-4-hydroxy-6-hydroxymethyl-7,8-dihydropteridine-diphosphate:4-aminobenzoate 2-amino-4-hydroxydihydropteridine-6-methenyltransferase | ABEE + 2-Amino-4-hydroxy-6-hydroxymethyl-7-8-dihydropteridinediphosphate => PPi + H+ + Dihydropteroate | cytosol | 2.5.1.15 | MYCCH_RS23125 | -
rxn02200_c0: 2-amino-4-hydroxy-6-hydroxymethyl-7,8-dihydropteridine:4-aminobenzoate 2-amino-4-hydroxydihydropteridine-6-methenyltransferase | ABEE + 6-hydroxymethyl dihydropterin <=> H2O + Dihydropteroate | cytosol | 2.5.1.15 | MYCCH_RS23125 | -
rxn00302_c0: GTP 8,9-hydrolase | H2O + GTP => Formamidopyrimidine nucleoside triphosphate | cytosol | 3.5.4.16 | MYCCH_RS23130 | -
rxn03419_c0: formamidopyrimidine nucleoside triphosphate amidohydrolase | H2O + Formamidopyrimidine nucleoside triphosphate <=> Formate + H+ + 2,5-Diaminopyrimidine nucleoside triphosphate | cytosol | 3.5.4.16 | MYCCH_RS23130 | -
rxn03421_c0: 2,5-Diaminopyrimidine nucleoside triphosphate mutase | 2,5-Diaminopyrimidine nucleoside triphosphate <=> 2,5-Diamino-6-(5'-triphosphoryl-3',4'-trihydroxy-2'-oxopentyl)- amino-4-oxopyrimidine | cytosol | 3.5.4.16 | MYCCH_RS23130 | -
rxn03174_c0: 2-Amino-4-hydroxy-6-(erythro-1,2,3-trihydroxypropyl) dihydropteridine triphosphate hydrolase | 2,5-Diamino-6-(5'-triphosphoryl-3',4'-trihydroxy-2'-oxopentyl)- amino-4-oxopyrimidine => H2O + 7,8-Dihydroneopterin 3'-triphosphate | cytosol | 3.5.4.16 | MYCCH_RS23130 | -
rxn03167_c0: 2-Amino-4-hydroxy-6-(erythro-1,2,3-trihydroxypropyl) dihydropteridine triphosphate phosphohydrolase (alkaline optimum) | 3 H2O + 7,8-Dihydroneopterin 3'-triphosphate => 3 Phosphate + 3 H+ + Dihydroneopterin | cytosol | 3.1.3.1 | - | -
rxn02504_c0: 2-amino-4-hydroxy-6-(D-erythro-1,2,3-trihydroxypropyl)-7,8-dihydropteridine glycolaldehyde-lyase | Dihydroneopterin <=> Glycolaldehyde + 6-hydroxymethyl dihydropterin | cytosol | 4.1.2.25 | MYCCH_RS23120 | -
rxn02503_c0: ATP:2-amino-4-hydroxy-6-hydroxymethyl-7,8-dihydropteridine 6'-pyrophosphotransferase | ATP + 6-hydroxymethyl dihydropterin <=> AMP + H+ + 2-Amino-4-hydroxy-6-hydroxymethyl-7-8-dihydropteridinediphosphate | cytosol | 2.7.6.3 | MYCCH_RS23115 | -